One subsystem of Gut microbiome atlas model msp_0012, a genome-scale metabolic model of Parabacteroides distasonis (metagenomic species pangenome msp_0012): 13 reactions.
The model file names no subsystems; reactions are grouped by the subsystem or pathway that their identifiers have in BiGG, VMH, KEGG or MetaCyc, so a group may be only a fragment of its pathway.

reaction | equation | compartment | EC | gene rule | PMID
1-Deoxy-D-xylulose-5-phosphate pyruvate-lyase (carboxylating) | Pyruvate + H+ + Glyceraldehyde3-phosphate -> CO2 + 1-deoxy-D-xylulose5-phosphate | cytosol | 2.2.1.7 | - | -
L-cysteine:[ThiI] sulfurtransferase | L-Cysteine + C15811 <-> L-Alanine + C15812 | cytosol | 2.8.1.7 | - | -
glycine oxidase | Glycine -> 3 H+ + Iminoglycine | cytosol | 1.4.3.19 | - | -
Thiamin diphosphate phosphohydrolase | H2O + TPP -> Phosphate + H+ + Thiamine phosphate | cytosol | 3.6.1.15 | - | -
ATP:thiamin-phosphate phosphotransferase | ATP + Thiamine phosphate <-> ADP + TPP | cytosol | 2.7.4.16 | - | -
ATP:thiamin pyrophosphotransferase | ATP + TPP <-> ADP + Thiamin triphosphate | cytosol | 2.7.4.15, 2.7.6.2 | - | -
thiamin phosphatase, extracellular | H2O + Thiamine phosphate -> Phosphate + H+ + Thiamin | cytosol | 3.1.3.-, 3.1.3.2 | - | -
ATP:thiamin pyrophosphotransferase | ATP + Thiamin -> AMP + TPP | cytosol | 2.7.6.2 | - | -
Thiamin hydrolase | H2O + Thiamin -> H+ + Toxopyrimidine + 4-Methyl-5--2-hydroxyethyl-thiazole | cytosol | 3.5.99.2 | - | -
ATP:4-amino-5-hydroxymethyl-2-methylpyrimidine 5-phosphotransferase | ATP + Toxopyrimidine -> ADP + 4-Amino-5-phosphomethyl-2-methylpyrimidine | cytosol | 2.7.1.49 | - | -
ATP:4-amino-2-methyl-5-phosphomethylpyrimidine phosphotransferase | ATP + 4-Amino-5-phosphomethyl-2-methylpyrimidine <-> ADP + 4-Amino-2-methyl-5-diphosphomethylpyrimidine | cytosol | 2.7.4.7 | - | -
2-Methyl-4-amino-5-hydroxymethylpyrimidine-diphosphate:4-methyl-5- | H+ + 4-Methyl-5--2-phosphoethyl-thiazole + 4-Amino-2-methyl-5-diphosphomethylpyrimidine <-> PPi + Thiamine phosphate | cytosol | 2.5.1.3 | - | -
ATP:4-methyl-5-(2-hydroxyethyl)-thiazole 2-phosphotransferase | ATP + 4-Methyl-5--2-hydroxyethyl-thiazole -> ADP + 4-Methyl-5--2-phosphoethyl-thiazole | cytosol | 2.7.1.50 | - | -

Subsystem: Thiamine metabolism